One subsystem of HOT1A3_RAST_annotation_gapfill_model_SEED_model (wosnat/HOT1A3-model), a genome-scale metabolic model of an organism or community that the file does not name: 11 reactions and 12 genes.
The model file names no subsystems; reactions are grouped by the subsystem or pathway that their identifiers have in BiGG, VMH, KEGG or MetaCyc, so a group may be only a fragment of its pathway.

1. S-Adenosyl-L-methionine:catechol O-methyltransferase, EC 2.1.1.25, 2.1.1.6
   S-Adenosyl-L-methionine + Homoprotocatechuate <=> S-Adenosyl-homocysteine + H+ + Homovanillate  (cytosol_0)
   Genes: ACZ81_RS18875

2. S-Adenosyl-L-methionine:catechol O-methyltransferase, EC 2.1.1.6
   S-Adenosyl-L-methionine + L-Adrenaline <=> S-Adenosyl-homocysteine + H+ + L-Metanephrine  (cytosol_0)
   Genes: ACZ81_RS18875

3. S-Adenosyl-L-methionine:catechol O-methyltransferase, EC 2.1.1.6
   S-Adenosyl-L-methionine + Arterenol <=> S-Adenosyl-homocysteine + H+ + L-Normetanephrine  (cytosol_0)
   Genes: ACZ81_RS18875

4. S-Adenosyl-L-methionine:catechol O-methyltransferase, EC 2.1.1.6
   S-Adenosyl-L-methionine + Dihydroxymandelic acid <=> S-Adenosyl-homocysteine + H+ + Vanillylmandelic acid  (cytosol_0)
   Genes: ACZ81_RS18875

5. S-Adenosyl-L-methionine:catechol O-methyltransferase, EC 2.1.1.6
   S-Adenosyl-L-methionine + Dopamine <=> S-Adenosyl-homocysteine + H+ + 3-Methoxytyramine  (cytosol_0)
   Genes: ACZ81_RS18875

6. S-Adenosyl-L-methionine:catechol O-methyltransferase, EC 2.1.1.6
   S-Adenosyl-L-methionine + 3,4-Dihydroxyphenylethyleneglycol <=> S-Adenosyl-homocysteine + H+ + 3-Methoxy-4-hydroxyphenylethyleneglycol  (cytosol_0)
   Genes: ACZ81_RS18875

7. Homogentisate:oxygen 1,2-oxidoreductase (decyclizing), EC 1.13.11.5
   O2 + Homogentisate => H+ + 4-Maleylacetoacetate  (cytosol_0)
   Genes: ACZ81_RS07495

8. 3-Maleylpyruvate cis-trans-isomerase, EC 5.2.1.2, 5.2.1.4
   Maleylpyruvate <=> 3-Fumarylpyruvate  (cytosol_0)
   Genes: ACZ81_RS18980 or ACZ81_RS03060 or ACZ81_RS07275 or ACZ81_RS13165

9. L tyrosine carboxy lyase tyramine forming, EC 4.1.1.25, 4.1.1.28
   H+ + L-Tyrosine => CO2 + Tyramine  (cytosol_0)
   Genes: ACZ81_RS16725

10. 3 4 Dihydroxy L phenylalanine carboxy lyase, EC 4.1.1.25, 4.1.1.28
   H+ + L-Dopa => CO2 + Dopamine  (cytosol_0)
   Genes: ACZ81_RS16725

11. 3,4-Dihydroxyphenylethyleneglycol:NAD+ oxidoreductase, EC 1.1.1.1
   NAD + 3,4-Dihydroxyphenylethyleneglycol <=> NADH + H+ + 3,4-Dihydroxymandelaldehyde  (cytosol_0)
   Genes: ACZ81_RS07000 or ACZ81_RS02770 or ACZ81_RS15785 or ACZ81_RS01595 or ACZ81_RS08955

Genes: ACZ81_RS18875, ACZ81_RS07495, ACZ81_RS18980, ACZ81_RS03060, ACZ81_RS07275, ACZ81_RS13165, ACZ81_RS16725, ACZ81_RS07000, ACZ81_RS02770, ACZ81_RS15785, ACZ81_RS01595, ACZ81_RS08955

Subsystem: Tyrosine metabolism